Pathway: Nitrotoluene degradation - Enterobacter hormaechei subsp. steigerwaltii
KEGG pathway ecly00633
Organism: Enterobacter hormaechei subsp. steigerwaltii (Prokaryotes > Bacteria > Enterobacteria > Enterobacter)
Derived from the reference map by orthology, which does not show that the pathway is active here.
Class: Metabolism > Xenobiotics biodegradation and metabolism

Reactions:
  Trinitrotoluene => 4-Hydroxylamino-2,6-dinitrotoluene. Trinitrotoluene + 2 NADPH + 2 H+ <=> 4-Hydroxylamino-2,6-dinitrotoluene + 2 NADP+ + H2O (R08014, EC 1.-.-.-). Catalysed by nitroreductase: LI62_07890; nitroreductase / dihydropteridine reductase: LI62_06330; N-ethylmaleimide reductase: LI62_21085.
  Trinitrotoluene => 4-Hydroxylamino-2,6-dinitrotoluene. Trinitrotoluene + 2 NADH + 2 H+ <=> 4-Hydroxylamino-2,6-dinitrotoluene + 2 NAD+ + H2O (R08017, EC 1.-.-.-). Catalysed by nitroreductase: LI62_07890; nitroreductase / dihydropteridine reductase: LI62_06330; N-ethylmaleimide reductase: LI62_21085.
  Trinitrotoluene => 2-Hydroxylamino-4,6-dinitrotoluene. Trinitrotoluene + 2 NADH + 2 H+ <=> 2-Hydroxylamino-4,6-dinitrotoluene + 2 NAD+ + H2O (R08042, EC 1.-.-.-). Catalysed by nitroreductase: LI62_07890; nitroreductase / dihydropteridine reductase: LI62_06330; N-ethylmaleimide reductase: LI62_21085.
